One subsystem of AGORA2 Escherichia coli O157 str NCCP15738, a genome-scale metabolic model of Escherichia coli O157 str NCCP15738, version 2.01: 1145 reactions (part 4 of 6).

reaction | equation | compartment | EC | gene rule | PMID
Glycyl-L-asparagine transport via ABC system, periplasmatic | ATP [cytosol] + Glycyl-L-asparagine [periplasm] + H2O [cytosol] → ADP [cytosol] + Glycyl-L-asparagine [cytosol] + H+ [cytosol] + phosphate [cytosol] | several | - | - | -
Glycyl-L-aspartate diffusion extracellular to periplasm | Glycyl-L-aspartate [extracellular space] ⇌ Glycyl-L-aspartate [periplasm] | several | - | - | -
Glycyl-L-aspartate transport via ABC system, periplasmatic | ATP [cytosol] + Glycyl-L-aspartate [periplasm] + H2O [cytosol] → ADP [cytosol] + Glycyl-L-aspartate [cytosol] + H+ [cytosol] + phosphate [cytosol] | several | - | - | -
glycine betaine diffusion extracellular to periplasm | glycine betaine [extracellular space] ⇌ glycine betaine [periplasm] | several | - | - | -
Glycine betaine transport via ABC system, periplasmatic | ATP [cytosol] + glycine betaine [periplasm] + H2O [cytosol] → ADP [cytosol] + glycine betaine [cytosol] + H+ [cytosol] + phosphate [cytosol] | several | - | - | -
Glycine betaine transport via proton symport, reversible, periplasmatic | glycine betaine [periplasm] + H+ [periplasm] ⇌ glycine betaine [cytosol] + H+ [cytosol] | several | - | - | -
Glycerol 3-phosphate diffusion extracellular to periplasm | Glycerol 3-phosphate [extracellular space] ⇌ Glycerol 3-phosphate [periplasm] | several | - | - | -
sn-Glycerol 3-phosphate transport via ABC system, periplasmatic | ATP [cytosol] + Glycerol 3-phosphate [periplasm] + H2O [cytosol] → ADP [cytosol] + Glycerol 3-phosphate [cytosol] + H+ [cytosol] + phosphate [cytosol] | several | 3.6.3.20 | - | -
glycerol-3-phosphate transport in via proton symport irreversible, periplasmatic | Glycerol 3-phosphate [periplasm] + H+ [periplasm] → Glycerol 3-phosphate [cytosol] + H+ [cytosol] | several | - | - | -
Gly-Cys diffusion extracellular to periplasm | Gly-Cys [extracellular space] ⇌ Gly-Cys [periplasm] | several | - | - | -
Gly-Cys ABC transporter, periplasmatic | ATP [cytosol] + Gly-Cys [periplasm] + H2O [cytosol] → ADP [cytosol] + Gly-Cys [cytosol] + H+ [cytosol] + phosphate [cytosol] | several | - | - | -
Glycerol diffusion extracellular to periplasm | Glycerol [extracellular space] ⇌ Glycerol [periplasm] | several | - | - | -
Glycerol Transport via Channel, periplasmatic | Glycerol [cytosol] ⇌ Glycerol [periplasm] | several | - | - | -
Glycyl-L-glutamine diffusion extracellular to periplasm | Glycyl-L-glutamine [extracellular space] ⇌ Glycyl-L-glutamine [periplasm] | several | - | - | -
Glycyl-L-glutamine transport via ABC system, periplasmatic | ATP [cytosol] + Glycyl-L-glutamine [periplasm] + H2O [cytosol] → ADP [cytosol] + Glycyl-L-glutamine [cytosol] + H+ [cytosol] + phosphate [cytosol] | several | - | - | -
Glycyl-L-glutamate diffusion extracellular to periplasm | Glycyl-L-glutamate [extracellular space] ⇌ Glycyl-L-glutamate [periplasm] | several | - | - | -
Glycyl-L-glutamate transport via ABC system, periplasmatic | ATP [cytosol] + Glycyl-L-glutamate [periplasm] + H2O [cytosol] → ADP [cytosol] + Glycyl-L-glutamate [cytosol] + H+ [cytosol] + phosphate [cytosol] | several | - | - | -
Glycylleucine diffusion extracellular to periplasm | Glycylleucine [extracellular space] ⇌ Glycylleucine [periplasm] | several | - | - | -
Transport of Glycylleucine by the Apical Pept1 Amino Acid Transporters, periplasmatic | Glycylleucine [periplasm] + H+ [periplasm] → Glycylleucine [cytosol] + H+ [cytosol] | several | - | - | -
Glycyl-L-methionine diffusion extracellular to periplasm | Glycyl-L-methionine [extracellular space] ⇌ Glycyl-L-methionine [periplasm] | several | - | - | -
Glycyl-L-methionine transport via ABC system, periplasmatic | ATP [cytosol] + Glycyl-L-methionine [periplasm] + H2O [cytosol] → ADP [cytosol] + Glycyl-L-methionine [cytosol] + H+ [cytosol] + phosphate [cytosol] | several | - | - | -
Glycylphenylalanine diffusion extracellular to periplasm | Glycylphenylalanine [extracellular space] ⇌ Glycylphenylalanine [periplasm] | several | - | - | -
Glycyl-L-phenylalanine transport via ABC system, periplasmatic | ATP [cytosol] + Glycylphenylalanine [periplasm] + H2O [cytosol] → ADP [cytosol] + Glycylphenylalanine [cytosol] + H+ [cytosol] + phosphate [cytosol] | several | - | - | -
Glycylproline diffusion extracellular to periplasm | Glycylproline [extracellular space] ⇌ Glycylproline [periplasm] | several | - | - | -
Glycyl-L-proline transport via ABC system, periplasmatic | ATP [cytosol] + Glycylproline [periplasm] + H2O [cytosol] → ADP [cytosol] + Glycylproline [cytosol] + H+ [cytosol] + phosphate [cytosol] | several | - | - | -
Glycyl-L-tyrosine diffusion extracellular to periplasm | Glycyl-L-tyrosine [extracellular space] ⇌ Glycyl-L-tyrosine [periplasm] | several | - | - | -
Glycyl-L-tyrosine transport via ABC system, periplasmatic | ATP [cytosol] + Glycyl-L-tyrosine [periplasm] + H2O [cytosol] → ADP [cytosol] + Glycyl-L-tyrosine [cytosol] + H+ [cytosol] + phosphate [cytosol] | several | - | - | -
Glycine diffusion extracellular to periplasm | Glycine [extracellular space] ⇌ Glycine [periplasm] | several | - | - | -
Glycine Reversible Transport via Proton Symport, periplasmatic | Glycine [periplasm] + H+ [periplasm] ⇌ Glycine [cytosol] + H+ [cytosol] | several | - | - | -
Gemfibrozil 1-O-Beta-Glucuronide diffusion extracellular to periplasm | Gemfibrozil 1-O-Beta-Glucuronide [extracellular space] ⇌ Gemfibrozil 1-O-Beta-Glucuronide [periplasm] | several | - | - | -
Glucuronate transport in via proton symport Gemfibrozil 1-O-Beta-Glucuronide, periplasmatic | Gemfibrozil 1-O-Beta-Glucuronide [periplasm] + H+ [periplasm] → Gemfibrozil 1-O-Beta-Glucuronide [cytosol] + H+ [cytosol] | several | - | - | -
M3 Glucuronide diffusion extracellular to periplasm | M3 Glucuronide [extracellular space] ⇌ M3 Glucuronide [periplasm] | several | - | - | -
Glucuronate transport in via proton symport M3 Glucuronide, periplasmatic | M3 Glucuronide [periplasm] + H+ [periplasm] → M3 Glucuronide [cytosol] + H+ [cytosol] | several | - | - | -
beta-glucuronidase reaction product export Gemfibrozil M3 (Benzoic Acid Metabolite), periplasmatic | Gemfibrozil M3 (Benzoic Acid Metabolite) [cytosol] → Gemfibrozil M3 (Benzoic Acid Metabolite) [periplasm] | several | - | - | -
Gemfibrozil M3 (Benzoic Acid Metabolite) diffusion extracellular to periplasm | Gemfibrozil M3 (Benzoic Acid Metabolite) [extracellular space] ⇌ Gemfibrozil M3 (Benzoic Acid Metabolite) [periplasm] | several | - | - | -
M2 Glucuronide diffusion extracellular to periplasm | M2 Glucuronide [extracellular space] ⇌ M2 Glucuronide [periplasm] | several | - | - | -
Glucuronate transport in via proton symport M2 Glucuronide, periplasmatic | M2 Glucuronide [periplasm] + H+ [periplasm] → M2 Glucuronide [cytosol] + H+ [cytosol] | several | - | - | -
beta-glucuronidase reaction product export Gemfibrozil M2 (Benzyl Alcohol Metabolite), periplasmatic | Gemfibrozil M2 (Benzyl Alcohol Metabolite) [cytosol] → Gemfibrozil M2 (Benzyl Alcohol Metabolite) [periplasm] | several | - | - | -
Gemfibrozil M2 (Benzyl Alcohol Metabolite) diffusion extracellular to periplasm | Gemfibrozil M2 (Benzyl Alcohol Metabolite) [extracellular space] ⇌ Gemfibrozil M2 (Benzyl Alcohol Metabolite) [periplasm] | several | - | - | -
M1 Glucuronide diffusion extracellular to periplasm | M1 Glucuronide [extracellular space] ⇌ M1 Glucuronide [periplasm] | several | - | - | -
Glucuronate transport in via proton symport M1 Glucuronide, periplasmatic | M1 Glucuronide [periplasm] + H+ [periplasm] → M1 Glucuronide [cytosol] + H+ [cytosol] | several | - | - | -
beta-glucuronidase reaction product export Gemfibrozil M1 (4-Ring Hydroxylated Metabolite), periplasmatic | Gemfibrozil M1 (4-Ring Hydroxylated Metabolite) [cytosol] → Gemfibrozil M1 (4-Ring Hydroxylated Metabolite) [periplasm] | several | - | - | -
Gemfibrozil M1 (4-Ring Hydroxylated Metabolite) diffusion extracellular to periplasm | Gemfibrozil M1 (4-Ring Hydroxylated Metabolite) [extracellular space] ⇌ Gemfibrozil M1 (4-Ring Hydroxylated Metabolite) [periplasm] | several | - | - | -
beta-glucuronidase reaction product export Gemfibrozil, periplasmatic | Gemfibrozil [cytosol] → Gemfibrozil [periplasm] | several | - | - | -
Gemfibrozil diffusion extracellular to periplasm | Gemfibrozil [extracellular space] ⇌ Gemfibrozil [periplasm] | several | - | - | -
Guanosine diffusion extracellular to periplasm | Guanosine [extracellular space] ⇌ Guanosine [periplasm] | several | - | - | -
Guanosine Transport in via Proton Symport Reversible, periplasmatic | Guanosine [periplasm] + H+ [periplasm] ⇌ Guanosine [cytosol] + H+ [cytosol] | several | - | - | -
glucuronide-thiomethyl-acetaminophen conjugate diffusion extracellular to periplasm | glucuronide-thiomethyl-acetaminophen conjugate [extracellular space] ⇌ glucuronide-thiomethyl-acetaminophen conjugate [periplasm] | several | - | - | -
Glucuronate transport in via proton symport glucuronide-thiomethyl-acetaminophen conjugate, periplasmatic | glucuronide-thiomethyl-acetaminophen conjugate [periplasm] + H+ [periplasm] → glucuronide-thiomethyl-acetaminophen conjugate [cytosol] + H+ [cytosol] | several | - | - | -
Water diffusion extracellular to periplasm | H2O [extracellular space] ⇌ H2O [periplasm] | several | - | - | -
H2O Transport via Diffusion, periplasmatic | H2O [periplasm] ⇌ H2O [cytosol] | several | - | - | -
hydrogen transport, periplasmatic | Hydrogen [cytosol] ⇌ Hydrogen [periplasm] | several | - | - | -
Hydrogen diffusion extracellular to periplasm | Hydrogen [extracellular space] ⇌ Hydrogen [periplasm] | several | - | - | -
Hexadecanoate (n-C16:0) diffusion extracellular to periplasm | Hexadecanoate (n-C16:0) [extracellular space] ⇌ Hexadecanoate (n-C16:0) [periplasm] | several | - | - | -
Hexadecanoate transport via proton symport, periplasmatic | H+ [periplasm] + Hexadecanoate (n-C16:0) [periplasm] → H+ [cytosol] + Hexadecanoate (n-C16:0) [cytosol] | several | - | - | -
hexanesulfonate diffusion extracellular to periplasm | hexanesulfonate [extracellular space] ⇌ hexanesulfonate [periplasm] | several | - | - | -
hexanesulfonate transport via ABC system, periplasmatic | ATP [cytosol] + H2O [cytosol] + hexanesulfonate [periplasm] → ADP [cytosol] + H+ [cytosol] + hexanesulfonate [cytosol] + phosphate [cytosol] | several | - | - | -
Mercury (Hg+2) ABC transporter, periplasmatic | ATP [cytosol] + H2O [cytosol] + Hg2+ [cytosol] → ADP [cytosol] + H+ [cytosol] + Hg2+ [periplasm] + phosphate [cytosol] | several | - | - | -
Hg2+ diffusion extracellular to periplasm | Hg2+ [extracellular space] ⇌ Hg2+ [periplasm] | several | - | - | -
L-histidine diffusion extracellular to periplasm | L-histidine [extracellular space] ⇌ L-histidine [periplasm] | several | - | - | -
Transport of L-Histidine by Y+ Transporter, periplasmatic | L-histidine [cytosol] ⇌ L-histidine [periplasm] | several | - | - | -
L-histidine transport via ABC system, periplasmatic | ATP [cytosol] + H2O [cytosol] + L-histidine [periplasm] → ADP [cytosol] + H+ [cytosol] + L-histidine [cytosol] + phosphate [cytosol] | several | 3.6.3.21 | - | -
L histidine transport in via proton symport, periplasmatic | H+ [periplasm] + L-histidine [periplasm] → H+ [cytosol] + L-histidine [cytosol] | several | - | - | -
Hesperetin 3,7-Diglucuronide diffusion extracellular to periplasm | Hesperetin 3,7-Diglucuronide [extracellular space] ⇌ Hesperetin 3,7-Diglucuronide [periplasm] | several | - | - | -
Glucuronate transport in via proton symport Hesperetin 3 7-Diglucuronide, periplasmatic | H+ [periplasm] + Hesperetin 3,7-Diglucuronide [periplasm] → H+ [cytosol] + Hesperetin 3,7-Diglucuronide [cytosol] | several | - | - | -
Hesperetin 3-O-Glucuronide 7-Sulfate diffusion extracellular to periplasm | Hesperetin 3-O-Glucuronide 7-Sulfate [extracellular space] ⇌ Hesperetin 3-O-Glucuronide 7-Sulfate [periplasm] | several | - | - | -
Glucuronate transport in via proton symport Hesperetin 3-O-Glucuronide 7-Sulfate, periplasmatic | H+ [periplasm] + Hesperetin 3-O-Glucuronide 7-Sulfate [periplasm] → H+ [cytosol] + Hesperetin 3-O-Glucuronide 7-Sulfate [cytosol] | several | - | - | -
Hesperetin 3-O-Glucuronide (Aglycone Of Hesperidin) diffusion extracellular to periplasm | Hesperetin 3-O-Glucuronide (Aglycone Of Hesperidin) [extracellular space] ⇌ Hesperetin 3-O-Glucuronide (Aglycone Of Hesperidin) [periplasm] | several | - | - | -
Glucuronate transport in via proton symport Hesperetin 3-O-Glucuronide (Aglycone Of Hesperidin), periplasmatic | H+ [periplasm] + Hesperetin 3-O-Glucuronide (Aglycone Of Hesperidin) [periplasm] → H+ [cytosol] + Hesperetin 3-O-Glucuronide (Aglycone Of Hesperidin) [cytosol] | several | - | - | -
beta-glucuronidase reaction product export Hesperetin 3-O-Glucuronide (Aglycone Of Hesperidin), periplasmatic | Hesperetin 3-O-Glucuronide (Aglycone Of Hesperidin) [cytosol] → Hesperetin 3-O-Glucuronide (Aglycone Of Hesperidin) [periplasm] | several | - | - | -
beta-glucuronidase reaction product export Hesperetin 3-O-Sulfate, periplasmatic | Hesperetin 3-O-Sulfate [cytosol] → Hesperetin 3-O-Sulfate [periplasm] | several | - | - | -
Hesperetin 3-O-Sulfate diffusion extracellular to periplasm | Hesperetin 3-O-Sulfate [extracellular space] ⇌ Hesperetin 3-O-Sulfate [periplasm] | several | - | - | -
Hesperetin 7-O-Glucuronide 3-Sulfate diffusion extracellular to periplasm | Hesperetin 7-O-Glucuronide 3-Sulfate [extracellular space] ⇌ Hesperetin 7-O-Glucuronide 3-Sulfate [periplasm] | several | - | - | -
Glucuronate transport in via proton symport Hesperetin 7-O-Glucuronide 3-Sulfate, periplasmatic | H+ [periplasm] + Hesperetin 7-O-Glucuronide 3-Sulfate [periplasm] → H+ [cytosol] + Hesperetin 7-O-Glucuronide 3-Sulfate [cytosol] | several | - | - | -
Hesperetin 7-O-Glucuronide (Aglycone Of Hesperidin) diffusion extracellular to periplasm | Hesperetin 7-O-Glucuronide (Aglycone Of Hesperidin) [extracellular space] ⇌ Hesperetin 7-O-Glucuronide (Aglycone Of Hesperidin) [periplasm] | several | - | - | -
Glucuronate transport in via proton symport Hesperetin 7-O-Glucuronide (Aglycone Of Hesperidin), periplasmatic | H+ [periplasm] + Hesperetin 7-O-Glucuronide (Aglycone Of Hesperidin) [periplasm] → H+ [cytosol] + Hesperetin 7-O-Glucuronide (Aglycone Of Hesperidin) [cytosol] | several | - | - | -
beta-glucuronidase reaction product export Hesperetin 7-O-Glucuronide (Aglycone Of Hesperidin), periplasmatic | Hesperetin 7-O-Glucuronide (Aglycone Of Hesperidin) [cytosol] → Hesperetin 7-O-Glucuronide (Aglycone Of Hesperidin) [periplasm] | several | - | - | -
beta-glucuronidase reaction product export Hesperetin 7-O-Sulfate, periplasmatic | Hesperetin 7-O-Sulfate [cytosol] → Hesperetin 7-O-Sulfate [periplasm] | several | - | - | -
Hesperetin 7-O-Sulfate diffusion extracellular to periplasm | Hesperetin 7-O-Sulfate [extracellular space] ⇌ Hesperetin 7-O-Sulfate [periplasm] | several | - | - | -
beta-glucuronidase reaction product export Hesperetin, periplasmatic | Hesperetin [cytosol] → Hesperetin [periplasm] | several | - | - | -
Hesperetin diffusion extracellular to periplasm | Hesperetin [extracellular space] ⇌ Hesperetin [periplasm] | several | - | - | -
Hypoxanthine diffusion extracellular to periplasm | Hypoxanthine [extracellular space] ⇌ Hypoxanthine [periplasm] | several | - | - | -
Hypoxanthine transport irreversible, periplasmatic | Hypoxanthine [periplasm] → Hypoxanthine [cytosol] | several | - | - | -
proton diffusion extracellular to periplasm | H+ [extracellular space] ⇌ H+ [periplasm] | several | - | - | -
ibuprofen acyl glucuronide diffusion extracellular to periplasm | ibuprofen acyl glucuronide [extracellular space] ⇌ ibuprofen acyl glucuronide [periplasm] | several | - | - | -
Glucuronate transport in via proton symport ibuprofen acyl glucuronide, periplasmatic | H+ [periplasm] + ibuprofen acyl glucuronide [periplasm] → H+ [cytosol] + ibuprofen acyl glucuronide [cytosol] | several | - | - | -
beta-glucuronidase reaction product export ibuprofen-S, periplasmatic | ibuprofen-S [cytosol] → ibuprofen-S [periplasm] | several | - | - | -
ibuprofen-S diffusion extracellular to periplasm | ibuprofen-S [extracellular space] ⇌ ibuprofen-S [periplasm] | several | - | - | -
L-Idonate diffusion extracellular to periplasm | L-Idonate [extracellular space] ⇌ L-Idonate [periplasm] | several | - | - | -
L-idonate transport via proton symport, reversible, periplasmatic | H+ [periplasm] + L-Idonate [periplasm] ⇌ H+ [cytosol] + L-Idonate [cytosol] | several | 3.6.3 | - | -
L-isoleucine diffusion extracellular to periplasm | L-isoleucine [extracellular space] ⇌ L-isoleucine [periplasm] | several | - | - | -
L-isoleucine transport via ABC system, periplasmatic | ATP [cytosol] + H2O [cytosol] + L-isoleucine [periplasm] → ADP [cytosol] + H+ [cytosol] + L-isoleucine [cytosol] + phosphate [cytosol] | several | - | - | -
L-isoleucine reversible transport via proton symport, periplasmatic | H+ [periplasm] + L-isoleucine [periplasm] ⇌ H+ [cytosol] + L-isoleucine [cytosol] | several | - | - | -
Indomethacin Glucuronide diffusion extracellular to periplasm | Indomethacin Glucuronide [extracellular space] ⇌ Indomethacin Glucuronide [periplasm] | several | - | - | -
Glucuronate transport in via proton symport Indomethacin Glucuronide, periplasmatic | H+ [periplasm] + Indomethacin Glucuronide [periplasm] → H+ [cytosol] + Indomethacin Glucuronide [cytosol] | several | - | - | -
beta-glucuronidase reaction product export Indomethacin, periplasmatic | Indomethacin [cytosol] → Indomethacin [periplasm] | several | - | - | -
Indomethacin diffusion extracellular to periplasm | Indomethacin [extracellular space] ⇌ Indomethacin [periplasm] | several | - | - | -
indole-3-acetate diffusion extracellular to periplasm | indole-3-acetate [extracellular space] ⇌ indole-3-acetate [periplasm] | several | - | - | -
Indole-3-acetate transport in via proton symport reversible, periplasmatic | H+ [periplasm] + indole-3-acetate [periplasm] ⇌ H+ [cytosol] + indole-3-acetate [cytosol] | several | - | - | -
Indole diffusion extracellular to periplasm | Indole [extracellular space] ⇌ Indole [periplasm] | several | - | - | -
Indole transport via proton symport, reversible, periplasmatic | H+ [periplasm] + Indole [periplasm] ⇌ H+ [cytosol] + Indole [cytosol] | several | - | - | -
Inosine diffusion extracellular to periplasm | Inosine [extracellular space] ⇌ Inosine [periplasm] | several | - | - | -
Inosine Transport in via Proton Symport, Reversible, periplasmatic | H+ [periplasm] + Inosine [periplasm] ⇌ H+ [cytosol] + Inosine [cytosol] | several | - | - | -
Indanyl Glucuronide M1 diffusion extracellular to periplasm | Indanyl Glucuronide M1 [extracellular space] ⇌ Indanyl Glucuronide M1 [periplasm] | several | - | - | -
Glucuronate transport in via proton symport Indanyl Glucuronide M1, periplasmatic | H+ [periplasm] + Indanyl Glucuronide M1 [periplasm] → H+ [cytosol] + Indanyl Glucuronide M1 [cytosol] | several | - | - | -
beta-glucuronidase reaction product export Indinavir, periplasmatic | Indinavir [cytosol] → Indinavir [periplasm] | several | - | - | -
Indinavir diffusion extracellular to periplasm | Indinavir [extracellular space] ⇌ Indinavir [periplasm] | several | - | - | -
Isethionic acid diffusion extracellular to periplasm | Isethionic acid [extracellular space] ⇌ Isethionic acid [periplasm] | several | - | - | -
isethionate transport via ABC system, periplasmatic | ATP [cytosol] + H2O [cytosol] + Isethionic acid [periplasm] → ADP [cytosol] + H+ [cytosol] + Isethionic acid [cytosol] + phosphate [cytosol] | several | - | - | -
Isoniazid diffusion extracellular to periplasm | Isoniazid [extracellular space] ⇌ Isoniazid [periplasm] | several | - | - | -
Isoniazid permease, periplasmatic | Isoniazid [periplasm] ⇌ Isoniazid [cytosol] | several | - | - | -
Isosorbide 5-Mononitrate 2-Beta-D-Glucuronide diffusion extracellular to periplasm | Isosorbide 5-Mononitrate 2-Beta-D-Glucuronide [extracellular space] ⇌ Isosorbide 5-Mononitrate 2-Beta-D-Glucuronide [periplasm] | several | - | - | -
Glucuronate transport in via proton symport Isosorbide 5-Mononitrate 2-Beta-D-Glucuronide, periplasmatic | H+ [periplasm] + Isosorbide 5-Mononitrate 2-Beta-D-Glucuronide [periplasm] → H+ [cytosol] + Isosorbide 5-Mononitrate 2-Beta-D-Glucuronide [cytosol] | several | - | - | -
beta-glucuronidase reaction product export Isosorbide 5-Mononitrate, periplasmatic | Isosorbide 5-Mononitrate [cytosol] → Isosorbide 5-Mononitrate [periplasm] | several | - | - | -
Isosorbide 5-Mononitrate  diffusion extracellular to periplasm | Isosorbide 5-Mononitrate [extracellular space] ⇌ Isosorbide 5-Mononitrate [periplasm] | several | - | - | -
Ketoprofen Glucuronide diffusion extracellular to periplasm | Ketoprofen Glucuronide [extracellular space] ⇌ Ketoprofen Glucuronide [periplasm] | several | - | - | -
Glucuronate transport in via proton symport Ketoprofen Glucuronide, periplasmatic | H+ [periplasm] + Ketoprofen Glucuronide [periplasm] → H+ [cytosol] + Ketoprofen Glucuronide [cytosol] | several | - | - | -
beta-glucuronidase reaction product export Ketoprofen (2-(3-Benzoylphenyl)Propionic Acid), periplasmatic | Ketoprofen (2-(3-Benzoylphenyl)Propionic Acid) [cytosol] → Ketoprofen (2-(3-Benzoylphenyl)Propionic Acid) [periplasm] | several | - | - | -
Ketoprofen (2-(3-Benzoylphenyl)Propionic Acid) diffusion extracellular to periplasm | Ketoprofen (2-(3-Benzoylphenyl)Propionic Acid) [extracellular space] ⇌ Ketoprofen (2-(3-Benzoylphenyl)Propionic Acid) [periplasm] | several | - | - | -
potassium diffusion extracellular to periplasm | potassium [extracellular space] ⇌ potassium [periplasm] | several | - | - | -
potassium transport via uniport reversible (facilitated diffusion), periplasmatic | potassium [periplasm] ⇌ potassium [cytosol] | several | - | - | -
potassium proton antiporter irreversible, periplasmatic | H+ [periplasm] + potassium [cytosol] → H+ [cytosol] + potassium [periplasm] | several | - | - | -
Lactulose diffusion extracellular to periplasm | Lactulose [extracellular space] ⇌ Lactulose [periplasm] | several | - | - | -
Lactulose transport via proton symport, periplasmatic | H+ [periplasm] + Lactulose [periplasm] ⇌ H+ [cytosol] + Lactulose [cytosol] | several | - | - | -
D-lactate diffusion extracellular to periplasm | D-lactate [extracellular space] ⇌ D-lactate [periplasm] | several | - | - | -
D-Lactate Transport via Proton Symport, periplasmatic | H+ [periplasm] + D-lactate [periplasm] ⇌ H+ [cytosol] + D-lactate [cytosol] | several | - | - | -
L-lactate diffusion extracellular to periplasm | L-lactate [extracellular space] ⇌ L-lactate [periplasm] | several | - | - | -
L-Lactate Reversible Transport via Proton Symport, periplasmatic | H+ [periplasm] + L-lactate [periplasm] ⇌ H+ [cytosol] + L-lactate [cytosol] | several | - | - | -
Lactose diffusion extracellular to periplasm | Lactose [extracellular space] ⇌ Lactose [periplasm] | several | - | - | -
lactose transport via ABC system (import), periplasmatic | ATP [cytosol] + H2O [cytosol] + Lactose [periplasm] → ADP [cytosol] + H+ [cytosol] + Lactose [cytosol] + phosphate [cytosol] | several | - | - | -
Lactose transport via proton symport, periplasmatic | H+ [periplasm] + Lactose [periplasm] ⇌ H+ [cytosol] + Lactose [cytosol] | several | - | - | -
L-cysteate(1-) diffusion extracellular to periplasm | L-cysteate(1-) [extracellular space] ⇌ L-cysteate(1-) [periplasm] | several | - | - | -
L-cysteate transport via ABC system, periplasmatic | L-cysteate(1-) [periplasm] + ATP [cytosol] + H2O [cytosol] → L-cysteate(1-) [cytosol] + ADP [cytosol] + H+ [cytosol] + phosphate [cytosol] | several | - | - | -
L-leucine diffusion extracellular to periplasm | L-leucine [extracellular space] ⇌ L-leucine [periplasm] | several | - | - | -
L-leucine transport via ABC system, periplasmatic | ATP [cytosol] + H2O [cytosol] + L-leucine [periplasm] → ADP [cytosol] + H+ [cytosol] + L-leucine [cytosol] + phosphate [cytosol] | several | - | - | -
L-leucine reversible transport via proton symport, periplasmatic | H+ [periplasm] + L-leucine [periplasm] ⇌ H+ [cytosol] + L-leucine [cytosol] | several | - | - | -
beta-glucuronidase reaction product export Losartan-E3174/ losartan-M6, periplasmatic | Losartan-E3174/ losartan-M6 [cytosol] → Losartan-E3174/ losartan-M6 [periplasm] | several | - | - | -
Losartan-E3174/ losartan-M6 diffusion extracellular to periplasm | Losartan-E3174/ losartan-M6 [extracellular space] ⇌ Losartan-E3174/ losartan-M6 [periplasm] | several | - | - | -
Losartan-N1-glucuronide diffusion extracellular to periplasm | Losartan-N1-glucuronide [extracellular space] ⇌ Losartan-N1-glucuronide [periplasm] | several | - | - | -
Glucuronate transport in via proton symport Losartan-N1-glucuronide, periplasmatic | H+ [periplasm] + Losartan-N1-glucuronide [periplasm] → H+ [cytosol] + Losartan-N1-glucuronide [cytosol] | several | - | - | -
Losartan-M4 (glucuronide derivative) diffusion extracellular to periplasm | Losartan-M4 (glucuronide derivative) [extracellular space] ⇌ Losartan-M4 (glucuronide derivative) [periplasm] | several | - | - | -
Glucuronate transport in via proton symport Losartan-M4 (glucuronide derivative), periplasmatic | H+ [periplasm] + Losartan-M4 (glucuronide derivative) [periplasm] → H+ [cytosol] + Losartan-M4 (glucuronide derivative) [cytosol] | several | - | - | -
Losartan-N2-glucuronide / Losartan-M7 diffusion extracellular to periplasm | Losartan-N2-glucuronide / Losartan-M7 [extracellular space] ⇌ Losartan-N2-glucuronide / Losartan-M7 [periplasm] | several | - | - | -
Glucuronate transport in via proton symport Losartan-N2-glucuronide / Losartan-M7, periplasmatic | H+ [periplasm] + Losartan-N2-glucuronide / Losartan-M7 [periplasm] → H+ [cytosol] + Losartan-N2-glucuronide / Losartan-M7 [cytosol] | several | - | - | -
beta-glucuronidase reaction product export Losartan, periplasmatic | Losartan [cytosol] → Losartan [periplasm] | several | - | - | -
Losartan diffusion extracellular to periplasm | Losartan [extracellular space] ⇌ Losartan [periplasm] | several | - | - | -
Maltohexaose diffusion extracellular to periplasm | Maltohexaose [extracellular space] ⇌ Maltohexaose [periplasm] | several | - | - | -
maltohexaose transport via ABC system, periplasmatic | ATP [cytosol] + H2O [cytosol] + Maltohexaose [periplasm] → ADP [cytosol] + H+ [cytosol] + Maltohexaose [cytosol] + phosphate [cytosol] | several | - | - | -
maltotriose diffusion extracellular to periplasm | maltotriose [extracellular space] ⇌ maltotriose [periplasm] | several | - | - | -
Maltotriose transport via ABC system, periplasmatic | ATP [cytosol] + H2O [cytosol] + maltotriose [periplasm] → ADP [cytosol] + H+ [cytosol] + maltotriose [cytosol] + phosphate [cytosol] | several | 3.6.3 | - | -
Maltose diffusion extracellular to periplasm | Maltose [extracellular space] ⇌ Maltose [periplasm] | several | - | - | -
maltose transport via ABC system, periplasmatic | ATP [cytosol] + H2O [cytosol] + Maltose [periplasm] → ADP [cytosol] + H+ [cytosol] + Maltose [cytosol] + phosphate [cytosol] | several | 3.6.3.19 | - | -
maltose transport via PEP:Pyr PTS, periplasmatic | Maltose [periplasm] + Phosphoenolpyruvate [cytosol] → Maltose 6-phosphate [cytosol] + Pyruvate [cytosol] | several | - | - | -
(S)-malate(2-) diffusion extracellular to periplasm | L-malate [extracellular space] ⇌ L-malate [periplasm] | several | - | - | -
Malate transport via proton symport (2 H), periplasmatic | 2 H+ [periplasm] + L-malate [periplasm] → 2 H+ [cytosol] + L-malate [cytosol] | several | - | - | -
D-Mannose 6-phosphate diffusion extracellular to periplasm | D-Mannose 6-phosphate [extracellular space] ⇌ D-Mannose 6-phosphate [periplasm] | several | - | - | -
Mannose-6-phosphate transport via phosphate antiport, periplasmatic | D-Mannose 6-phosphate [periplasm] + 2 phosphate [cytosol] → D-Mannose 6-phosphate [cytosol] + 2 phosphate [periplasm] | several | - | - | -
mannotriose (beta-1,4) diffusion extracellular to periplasm | mannotriose (beta-1,4) [extracellular space] ⇌ mannotriose (beta-1,4) [periplasm] | several | - | - | -
mannotriose transport via ABC transporter, periplasmatic | ATP [cytosol] + H2O [cytosol] + mannotriose (beta-1,4) [periplasm] → ADP [cytosol] + H+ [cytosol] + mannotriose (beta-1,4) [cytosol] + phosphate [cytosol] | several | - | - | -
D-Mannose diffusion extracellular to periplasm | D-Mannose [extracellular space] ⇌ D-Mannose [periplasm] | several | - | - | -
mannose transport via ABC transporter, periplasmatic | ATP [cytosol] + H2O [cytosol] + D-Mannose [periplasm] → ADP [cytosol] + H+ [cytosol] + D-Mannose [cytosol] + phosphate [cytosol] | several | - | - | -
D-mannose transport via PEP:Pyr PTS, periplasmatic | D-Mannose [periplasm] + Phosphoenolpyruvate [cytosol] → D-Mannose 6-phosphate [cytosol] + Pyruvate [cytosol] | several | - | - | -
Midazolam-Glucuronide diffusion extracellular to periplasm | Midazolam-Glucuronide [extracellular space] ⇌ Midazolam-Glucuronide [periplasm] | several | - | - | -
Glucuronate transport in via proton symport Midazolam-glucuronide, periplasmatic | H+ [periplasm] + Midazolam-Glucuronide [periplasm] → H+ [cytosol] + Midazolam-Glucuronide [cytosol] | several | - | - | -
Midazolam Glucuronide diffusion extracellular to periplasm | Midazolam Glucuronide [extracellular space] ⇌ Midazolam Glucuronide [periplasm] | several | - | - | -
Glucuronate transport in via proton symport Midazolam Glucuronide, periplasmatic | H+ [periplasm] + Midazolam Glucuronide [periplasm] → H+ [cytosol] + Midazolam Glucuronide [cytosol] | several | - | - | -
beta-glucuronidase reaction product export Midazolam, periplasmatic | Midazolam [cytosol] → Midazolam [periplasm] | several | - | - | -
Midazolam diffusion extracellular to periplasm | Midazolam [extracellular space] ⇌ Midazolam [periplasm] | several | - | - | -
Melibiose diffusion extracellular to periplasm | Melibiose [extracellular space] ⇌ Melibiose [periplasm] | several | - | - | -
melibiose transport via ABC system (import), periplasmatic | ATP [cytosol] + H2O [cytosol] + Melibiose [periplasm] → ADP [cytosol] + H+ [cytosol] + Melibiose [cytosol] + phosphate [cytosol] | several | - | - | -
Melibiose transport in via symport, reversible, periplasmatic | H+ [periplasm] + Melibiose [periplasm] ⇌ H+ [cytosol] + Melibiose [cytosol] | several | - | - | -
methanol diffusion extracellular to periplasm | methanol [extracellular space] ⇌ methanol [periplasm] | several | - | - | -
Methanol Diffusion, periplasmatic | methanol [periplasm] ⇌ methanol [cytosol] | several | - | - | -
L-methionyl-L-alanine diffusion extracellular to periplasm | L-methionyl-L-alanine [extracellular space] ⇌ L-methionyl-L-alanine [periplasm] | several | - | - | -
L-methionyl-L-alanine transport via ABC system, periplasmatic | ATP [cytosol] + H2O [cytosol] + L-methionyl-L-alanine [periplasm] → ADP [cytosol] + H+ [cytosol] + L-methionyl-L-alanine [cytosol] + phosphate [cytosol] | several | - | - | -
L-methionine-R-sulfoxide diffusion extracellular to periplasm | L-methionine-R-sulfoxide [extracellular space] ⇌ L-methionine-R-sulfoxide [periplasm] | several | - | - | -
L-methionine R-oxide transport via ABC system, periplasmatic | ATP [cytosol] + H2O [cytosol] + L-methionine-R-sulfoxide [periplasm] → ADP [cytosol] + H+ [cytosol] + L-methionine-R-sulfoxide [cytosol] + phosphate [cytosol] | several | - | - | -
L-Methionine Sulfoxide diffusion extracellular to periplasm | L-Methionine Sulfoxide [extracellular space] ⇌ L-Methionine Sulfoxide [periplasm] | several | - | - | -
L-methionine S-oxide transport via ABC system, periplasmatic | ATP [cytosol] + H2O [cytosol] + L-Methionine Sulfoxide [periplasm] → ADP [cytosol] + H+ [cytosol] + L-Methionine Sulfoxide [cytosol] + phosphate [cytosol] | several | - | - | -
D-Methionine diffusion extracellular to periplasm | D-Methionine [extracellular space] ⇌ D-Methionine [periplasm] | several | - | - | -
D-methionine transport via ABC system, periplasmatic | ATP [cytosol] + H2O [cytosol] + D-Methionine [periplasm] → ADP [cytosol] + H+ [cytosol] + D-Methionine [cytosol] + phosphate [cytosol] | several | - | - | -
L-methionine diffusion extracellular to periplasm | L-methionine [extracellular space] ⇌ L-methionine [periplasm] | several | - | - | -
magnesium diffusion extracellular to periplasm | magnesium [extracellular space] ⇌ magnesium [periplasm] | several | - | - | -
magnesium transport via ABC system, periplasmatic | ATP [cytosol] + H2O [cytosol] + magnesium [periplasm] → ADP [cytosol] + H+ [cytosol] + magnesium [cytosol] + phosphate [cytosol] | several | - | - | -
magnesium transport in/out via permease (no H+), periplasmatic | magnesium [cytosol] ⇌ magnesium [periplasm] | several | - | - | -
Misonidazole Glucuronide diffusion extracellular to periplasm | Misonidazole Glucuronide [extracellular space] ⇌ Misonidazole Glucuronide [periplasm] | several | - | - | -
Glucuronate transport in via proton symport Misonidazole Glucuronide, periplasmatic | H+ [periplasm] + Misonidazole Glucuronide [periplasm] → H+ [cytosol] + Misonidazole Glucuronide [cytosol] | several | - | - | -
beta-glucuronidase reaction product export Misonidazole, periplasmatic | Misonidazole [cytosol] → Misonidazole [periplasm] | several | - | - | -
Misonidazole diffusion extracellular to periplasm | Misonidazole [extracellular space] ⇌ Misonidazole [periplasm] | several | - | - | -
Menaquinone Secretion/ Uptake (Menaquinone 8), periplasmatic | Menaquinone 8 [cytosol] ⇌ Menaquinone 8 [periplasm] | several | - | - | -
Menaquinone 8 diffusion extracellular to periplasm | Menaquinone 8 [extracellular space] ⇌ Menaquinone 8 [periplasm] | several | - | - | -
Mn2+ diffusion extracellular to periplasm | Mn2+ [extracellular space] ⇌ Mn2+ [periplasm] | several | - | - | -
manganese transport in via proton symport, periplasmatic | H+ [periplasm] + Mn2+ [periplasm] → H+ [cytosol] + Mn2+ [cytosol] | several | - | - | -

Subsystem: Transport, periplasmatic